Alanine, aspartate and glutamate metabolism in Homo sapiens
Subsystem of LIHC (SysBioChalmers/EnzymeConstrained_humanModels), a genome-scale metabolic model of Homo sapiens. It holds 33 reactions and 33 genes.

- 1-pyrroline-5-carboxylate + 2 H2O + NAD+ => glutamate + H+ + NADH in the mitochondria. HMR_3822 (EC 1.5.1.12), encoded by ALDH4A1.
- AKG + 2 H+ + NADH + NH3 <=> glutamate + H2O + NAD+ in the mitochondria. HMR_3802 (EC 1.4.1.3), encoded by GLUD1 or GLUD2. PMID 11254391, 3377777.
- AKG + 2 H+ + NADPH + NH3 <=> glutamate + H2O + NADP+ in the mitochondria. HMR_3804 (EC 1.4.1.3), encoded by GLUD1 or GLUD2. PMID 11254391, 3377777.
- AKG + aspartate <=> glutamate + OAA in the mitochondria. HMR_3827 (EC 2.6.1.1), encoded by GOT2. PMID 3207426, 7499788, 7719646.
- AKG + alanine <=> glutamate + pyruvate in the mitochondria. HMR_4109 (EC 2.6.1.2), encoded by GPT2. PMID 15663181, 2088925, 454616.
- 4-aminobutyrate + AKG <=> glutamate + succinate semialdehyde in the mitochondria. HMR_4693 (EC 2.6.1.19), encoded by ABAT.
- H2O + NADP+ + succinate semialdehyde => 2 H+ + NADPH + succinate in the mitochondria. HMR_4287 (EC 1.2.1.16), encoded by LDHA. PMID 4066712, 7814412.
- H2O + NAD+ + succinate semialdehyde => 2 H+ + NADH + succinate in the mitochondria. HMR_4285 (EC 1.2.1.24, 1.2.1.16), encoded by ALDH5A1 or KIAA0319. PMID 3190233, 656447, 7616245, 7814412.
- glutamine + pyruvate => 2-oxoglutaramate + alanine in the mitochondria. HMR_4197 (EC 2.6.1.15, 2.6.1.63), encoded by AADAT or KYAT3. PMID 12850267, 1296212, 3003500, 4762917, 4797019, 4822504, 5059882.
- 2-oxoglutaramate + H2O => AKG + H+ + NH3 in the mitochondria. HMR_4115 (EC 3.5.1.3), encoded by NIT2. PMID 3003502, 319948, 4436326, 5114531, 894284.
- 3-sulfinoalanine + AKG + H+ => 3-sulfinylpyruvic acid + glutamate in the mitochondria. HMR_3865 (EC 2.6.1.1, 2.6.1.7), encoded by GOT2.
- AKG + tyrosine => 4-hydroxyphenylpyruvate + glutamate in the mitochondria. HMR_6780 (EC 2.6.1.5, 2.6.1.57, 2.6.1.1), encoded by GOT2 or TAT.
- asparagine + H2O => aspartate + H+ + NH3 in the mitochondria. HMR_3862 (EC 3.4.19.5), encoded by ASRGL1 or ASPG.
- GSSG + H+ + NADPH => 2 GSH + NADP+ in the mitochondria. HMR_3870 (EC 1.8.1.7), encoded by GSR. PMID 10708558, 10781871, 1154381, 12821209, 237922, 3003504, 31912, 4380255, 6170346, 8981046, 9621574.
- 2 ATP + CO2 + H2O + NH3 => 2 ADP + carbamoyl-phosphate + 2 H+ + Pi in the mitochondria. HMR_3873 (EC 6.3.4.16), encoded by CPS1. PMID 15897806, 175068, 2893372, 3886433, 4347313, 7248316.
- 2 ATP + HCO3- + NH3 => 2 ADP + carbamoyl-phosphate + H+ + Pi in the mitochondria. HMR_8654 (EC 6.3.4.16), encoded by CPS1.
- glutamine + H2O => glutamate + H+ + NH3 in the mitochondria. HMR_3892 (EC 3.5.1.2, 3.5.1.38), encoded by GLS. PMID 11015561, 11130979, 17267261, 6704422.
- GSSG + H+ + NADPH => 2 GSH + NADP+ in the cytosol. HMR_4118 (EC 1.8.1.7), encoded by GSR. PMID 10708558, 10781871, 1154381, 12821209, 237922, 3003504, 31912, 4380255, 6170346, 8981046, 9621574.
- H2O + N-acetyl-L-asparagine <=> acetate + asparagine in the cytosol. HMR_6969 (EC 3.5.1.15), encoded by ASPA or ACY3. PMID 10837925, 8252036.
- asparagine + H2O => aspartate + H+ + NH3 in the cytosol. HMR_4172 (EC 3.5.1.1, 3.5.1.38), encoded by ASRGL1 or ASPG. PMID 4311065, 4894450.
- aspartate + ATP + citrulline => AMP + argininosuccinate + H+ + PPi in the cytosol. HMR_3811 (EC 6.3.4.5), encoded by ASS1. PMID 12055339, 518841, 6194510, 650761, 652976, 7776957.
- arginine + fumarate <=> argininosuccinate in the cytosol. HMR_3813 (EC 4.3.2.1), encoded by ASL or CRCP. PMID 11092456, 12055339.
- AKG + aspartate <=> glutamate + OAA in the cytosol. HMR_3829 (EC 2.6.1.1), encoded by GOT1 or GOT1L1. PMID 3207426, 7499788, 7719646.
- ATP + glutamate + NH3 => ADP + glutamine + Pi in the cytosol. HMR_3890 (EC 6.3.1.2), encoded by GLUL or LGSN. PMID 11080211, 1356223, 14583610, 16213501, 7595668, 8838581, 9053810.
- aspartate + ATP + glutamine + H2O => AMP + asparagine + glutamate + H+ + PPi in the cytosol. HMR_3903 (EC 6.3.5.4), encoded by ASNS. PMID 4216348.
- AKG + alanine <=> glutamate + pyruvate in the cytosol. HMR_3899 (EC 2.6.1.2), encoded by GPT. PMID 15663181, 2088925, 454616.
- (S)-2-aminobutanoate + AKG <=> 2-oxobutyrate + glutamate in the cytosol. HMR_6970 (EC 2.6.1.2), encoded by GPT. PMID 6820415.
- glutamine + pyruvate => 2-oxoglutaramate + alanine in the cytosol. HMR_4196 (EC 2.6.1.15, 2.6.1.63), encoded by KYAT1. PMID 12850267, 1296212, 3003500, 4762917, 4797019, 4822504, 5059882.
- 2-oxoglutaramate + H2O => AKG + H+ + NH3 in the cytosol. HMR_4114 (EC 3.5.1.3), encoded by NIT2. PMID 3003502, 319948, 4436326, 5114531, 894284.
- D-alanine <=> alanine in the cytosol. HMR_7642, encoded by PLPBP.
- aspartate => fumarate + H+ + NH3 in the cytosol. HMR_3831 (EC 4.3.1.1), encoded by FH.
- D-aspartate + H2O + O2 => H+ + H2O2 + NH3 + OAA in the peroxisome. HMR_7641 (EC 1.4.3.1), encoded by DDO.
- H2O + N-acetyl-L-aspartate => acetate + aspartate in the cytosol. HMR_8628 (EC 3.5.1.15), encoded by ASPA or ACY3.

Genes: GLUD1, GLUD2, ASS1, ASL, CRCP, ALDH4A1, GOT2, GOT1, GOT1L1, FH, ASRGL1, ASPG, GSR, CPS1, GLUL, LGSN, GLS, GPT, ASNS, GPT2, NIT2, KYAT1, AADAT, KYAT3, LDHA, ABAT, TAT, ASPA, ACY3, DDO, PLPBP, ALDH5A1, KIAA0319